The Consensus Genome-Scale Metabolic Model of Yeast (hongzhonglu/digital_cell_course): Histidine metabolism
Organism: Saccharomyces cerevisiae S288C
10 reactions and 7 genes.

1. ATP phosphoribosyltransferase (r_0225), EC 2.4.2.17
   ATP + PRPP -> 5-phosphoribosyl-ATP + diphosphate  (cytoplasm)
   Genes: HIS1
   KEGG R01071; MetaNetX MNXR96132

2. phosphoribosyl-ATP pyrophosphatase (r_0910), EC 1.1.1.23, 3.5.4.19, 3.6.1.31
   5-phosphoribosyl-ATP + H2O -> 1-(5-phosphoribosyl)-5'-AMP + diphosphate + H+  (cytoplasm)
   Genes: HIS4
   KEGG R04035; MetaNetX MNXR103155

3. phosphoribosyl-AMP cyclohydrolase (r_0909), EC 1.1.1.23, 3.5.4.19, 3.6.1.31
   1-(5-phosphoribosyl)-5'-AMP + H2O -> 1-(5-phospho-D-ribosyl)-5-[(5-phospho-D-ribosylamino)methylideneamino]imidazole-4-carboxamide  (cytoplasm)
   Genes: HIS4
   Evidence: PMID 7049842
   KEGG R04037; MetaNetX MNXR103154

4. 1-(5-phosphoribosyl)-5-[(5-phosphoribosylamino)methylideneamino)imidazole-4-carboxamide isomerase (r_0007), EC 5.3.1.16
   1-(5-phospho-D-ribosyl)-5-[(5-phospho-D-ribosylamino)methylideneamino]imidazole-4-carboxamide -> 5-[(5-phospho-1-deoxy-D-ribulos-1-ylamino)methylideneamino]-1-(5-phospho-D-ribosyl)imidazole-4-carboxamide  (cytoplasm)
   Genes: HIS6
   KEGG R04640; MetaNetX MNXR103169

5. Imidazole-glycerol-3-phosphate synthase (r_0563), EC 2.4.2.-, 4.1.3.-
   5-[(5-phospho-1-deoxy-D-ribulos-1-ylamino)methylideneamino]-1-(5-phospho-D-ribosyl)imidazole-4-carboxamide + L-glutamine -> AICAR + D-erythro-1-(imidazol-4-yl)glycerol 3-phosphate + H+ + L-glutamate  (cytoplasm)
   Genes: HIS7
   KEGG R04558; MetaNetX MNXR100811

6. imidazoleglycerol-phosphate dehydratase (r_0564), EC 4.2.1.19
   D-erythro-1-(imidazol-4-yl)glycerol 3-phosphate -> 3-(imidazol-4-yl)-2-oxopropyl dihydrogen phosphate + H2O  (cytoplasm)
   Genes: HIS3
   KEGG R03457; MetaNetX MNXR100813

7. histidinol-phosphate transaminase (r_0538), EC 2.6.1.9
   3-(imidazol-4-yl)-2-oxopropyl dihydrogen phosphate + L-glutamate -> 2-oxoglutarate + L-histidinol phosphate  (cytoplasm)
   Genes: HIS5
   KEGG R03243; MetaNetX MNXR95852

8. histidinol-phosphatase (r_0537), EC 3.1.3.15
   H2O + L-histidinol phosphate -> L-histidinol + phosphate  (cytoplasm)
   Genes: HIS2
   KEGG R03013; MetaNetX MNXR100642

9. histidinol dehydrogenase (r_0536), EC 1.1.1.23, 3.5.4.19, 3.6.1.31
   H2O + L-histidinol + 2 NAD -> 3 H+ + L-histidine + 2 NADH  (cytoplasm)
   Genes: HIS4
   KEGG R01158; MetaNetX MNXR100587

10. raffinose invertase (r_4042)
   H2O + raffinose -> D-fructose + melibiose  (extracellular)
   Evidence: PMID 4967422
   KEGG R02410; MetaNetX MNXR103420
   Note: model.S(612,2007) curated (PR #222)

Genes: HIS6, HIS1, HIS4, HIS2, HIS5, HIS7, HIS3